Glycerophospholipid metabolism in Bacteroides uniformis CL03T12C37 (part 2 of 2)
Subsystem of AGORA2 Bacteroides uniformis CL03T12C37, a genome-scale metabolic model of Bacteroides uniformis CL03T12C37, version 2.01. It holds 144 reactions and 54 genes.

74. stearoyl-1-acylglycerol-3-phosphate O-acyltransferase, EC 2.3.1.51
   1-octadecanoyl-sn-glycerol 3-phosphate + Stearoyl-CoA (n-C18:0CoA) -> Coenzyme A + 1,2-dioctadecanoyl-sn-glycerol 3-phosphate  (cytosol)
   Genes: HMPREF1073_RS11055 or QWU49_RS11225
   MetaNetX MNXR94334

75. CDP-diacylglycerol synthetase (n-C18:0), EC 2.7.7.41
   CTP + proton + 1,2-dioctadecanoyl-sn-glycerol 3-phosphate -> CDP-1,2-dioctadecanoylglycerol + Diphosphate  (cytosol)
   Genes: HMPREF1073_RS18895 or WP_005835184.1
   MetaNetX MNXR82154

76. Phosphatidylserine syntase (n-C18:0), EC 2.7.8.8
   CDP-1,2-dioctadecanoylglycerol + L-serine -> CMP + proton + phosphatidylserine (dioctadecanoyl, n-C18:0)  (cytosol)
   Genes: HMPREF1073_RS18645 or pssA
   MetaNetX MNXR69817

77. Phosphatidylserine decarboxylase (n-C18:0), EC 4.1.1.65
   proton + phosphatidylserine (dioctadecanoyl, n-C18:0) -> Carbon dioxide + phosphatidylethanolamine (dioctadecanoyl, n-C18:0)  (cytosol)
   Genes: WP_005835112.1 or HMPREF1073_RS18650
   MetaNetX MNXR69806

78. palmitoyl-1-acylglycerol-3-phosphate O-acyltransferase, EC 2.3.1.51
   1-hexadecanoyl-sn-glycerol 3-phosphate + Palmitoyl-CoA (n-C16:0CoA) -> Coenzyme A + 1,2-dihexadecanoyl-sn-glycerol 3-phosphate  (cytosol)
   Genes: QWU49_RS11225 or HMPREF1073_RS11055
   MetaNetX MNXR94332

79. CDP-diacylglycerol synthetase (n-C16:0), EC 2.7.7.41
   CTP + proton + 1,2-dihexadecanoyl-sn-glycerol 3-phosphate -> CDP-1,2-dihexadecanoylglycerol + Diphosphate  (cytosol)
   Genes: WP_005835184.1 or HMPREF1073_RS18895
   MetaNetX MNXR82153

80. Phosphatidylserine syntase (n-C16:0), EC 2.7.8.8
   CDP-1,2-dihexadecanoylglycerol + L-serine -> CMP + proton + phosphatidylserine (dihexadecanoyl, n-C16:0)  (cytosol)
   Genes: pssA or HMPREF1073_RS18645
   MetaNetX MNXR69815

81. Phosphatidylserine decarboxylase (n-C16:0), EC 4.1.1.65
   proton + phosphatidylserine (dihexadecanoyl, n-C16:0) -> Carbon dioxide + phosphatidylethanolamine (dihexadecanoyl, n-C16:0)  (cytosol)
   Genes: WP_005835112.1 or HMPREF1073_RS18650
   MetaNetX MNXR69804

82. isotetradecanoyl-1-acylglycerol-3-phosphate O-acyltransferase, EC 2.3.1.51
   1-isotetradecanoyl-sn-glycerol 3-phosphate (12-methyl-tridecanoyl, iso-C14) + fa1coa,Iso-C14:0 CoA Isotetradecanoyl-CoA -> Coenzyme A + proton + 1,2-diisotetradecanoyl-sn-glycerol 3-phosphate (12-methyl-tridecanoyl, iso-C14)  (cytosol)
   Genes: QWU49_RS11225 or HMPREF1073_RS11055
   MetaNetX MNXR28673

83. isotetradecanoyl-phosphatidate cytidylyltransferase, EC 2.7.7.41
   CTP + proton + 1,2-diisotetradecanoyl-sn-glycerol 3-phosphate (12-methyl-tridecanoyl, iso-C14) -> CDP-1,2-diisotetradecanoylglycerol (12-methyl-tridecanoyl, iso-C14) + Diphosphate  (cytosol)
   Genes: HMPREF1073_RS18895 or WP_005835184.1
   MetaNetX MNXR80503

84. isotetradecanoyl-CDPdiacylglycerol-serine O-phosphatidyltransferase, EC 2.7.8.8
   CDP-1,2-diisotetradecanoylglycerol (12-methyl-tridecanoyl, iso-C14) + L-serine -> CMP + proton + Phosphatidylserine (12-methyl-tridecanoyl, iso-C14)  (cytosol)
   Genes: HMPREF1073_RS18645 or pssA
   MetaNetX MNXR28685

85. isotetradecanoyl-phosphatidylserine decarboxylase, EC 4.1.1.65
   proton + Phosphatidylserine (12-methyl-tridecanoyl, iso-C14) -> Carbon dioxide + Phosphatidylethanolamine (12-methyl-tridecanoyl, iso-C14)  (cytosol)
   Genes: WP_005835112.1 or HMPREF1073_RS18650
   MetaNetX MNXR28691

86. isopentadecanoyl-1-acylglycerol-3-phosphate O-acyltransferase, EC 2.3.1.51
   1-isopentadecanoyl-sn-glycerol 3-phosphate (13-methyl-tetradecanoyl, iso-C15) + fa3coa,Iso-C15:0 CoA Isopentadecanoyl-CoA -> Coenzyme A + proton + 1,2-diisopentadecanoyl-sn-glycerol 3-phosphate (13-methyl-tetradecanoyl, iso-C15)  (cytosol)
   Genes: HMPREF1073_RS11055 or QWU49_RS11225
   MetaNetX MNXR28674

87. isopentadecanoyl-phosphatidate cytidylyltransferase, EC 2.7.7.41
   CTP + proton + 1,2-diisopentadecanoyl-sn-glycerol 3-phosphate (13-methyl-tetradecanoyl, iso-C15) -> CDP-1,2-diisopentadecanoylglycerol (13-methyl-tetradecanoyl, iso-C15) + Diphosphate  (cytosol)
   Genes: WP_005835184.1 or HMPREF1073_RS18895
   MetaNetX MNXR80504

88. isopentadecanoyl-CDPdiacylglycerol-serine O-phosphatidyltransferase, EC 2.7.8.8
   CDP-1,2-diisopentadecanoylglycerol (13-methyl-tetradecanoyl, iso-C15) + L-serine -> CMP + proton + Phosphatidylserine (13-methyl-tetradecanoyl, iso-C15)  (cytosol)
   Genes: pssA or HMPREF1073_RS18645
   MetaNetX MNXR28686

89. isopentadecanoyl-phosphatidylserine decarboxylase, EC 4.1.1.65
   proton + Phosphatidylserine (13-methyl-tetradecanoyl, iso-C15) -> Carbon dioxide + Phosphatidylethanolamine (13-methyl-tetradecanoyl, iso-C15)  (cytosol)
   Genes: HMPREF1073_RS18650 or WP_005835112.1
   MetaNetX MNXR28692

90. isohexadecanoyl-1-acylglycerol-3-phosphate O-acyltransferase, EC 2.3.1.51
   1-isohexadecanoyl-sn-glycerol 3-phosphate (14-methyl-pentadecanoyl, iso-C16) + fa6coa,Iso-C16:0 CoA Isohexadecanoyl-CoA -> Coenzyme A + proton + 1,2-diisohexadecanoyl-sn-glycerol 3-phosphate (14-methyl-pentadecanoyl, iso-C16)  (cytosol)
   Genes: QWU49_RS11225 or HMPREF1073_RS11055
   MetaNetX MNXR28676

91. isohexadecanoyl-phosphatidate cytidylyltransferase, EC 2.7.7.41
   CTP + proton + 1,2-diisohexadecanoyl-sn-glycerol 3-phosphate (14-methyl-pentadecanoyl, iso-C16) -> CDP-1,2-diisohexadecanoylglycerol (14-methyl-pentadecanoyl, iso-C16) + Diphosphate  (cytosol)
   Genes: HMPREF1073_RS18895 or WP_005835184.1
   MetaNetX MNXR80506

92. isohexadecanoyl-CDPdiacylglycerol-serine O-phosphatidyltransferase, EC 2.7.8.8
   CDP-1,2-diisohexadecanoylglycerol (14-methyl-pentadecanoyl, iso-C16) + L-serine -> CMP + proton + Phosphatidylserine (14-methyl-pentadecanoyl, iso-C16)  (cytosol)
   Genes: pssA or HMPREF1073_RS18645
   MetaNetX MNXR28688

93. isohexadecanoyl-phosphatidylserine decarboxylase, EC 4.1.1.65
   proton + Phosphatidylserine (14-methyl-pentadecanoyl, iso-C16) -> Carbon dioxide + Phosphatidylethanolamine (14-methyl-pentadecanoyl, iso-C16)  (cytosol)
   Genes: HMPREF1073_RS18650 or WP_005835112.1
   MetaNetX MNXR28694

94. anteisopentadecanoyl-1-acylglycerol-3-phosphate O-acyltransferase, EC 2.3.1.51
   1-anteisopentadecanoyl-sn-glycerol 3-phosphate (12-methyl-tetradecanoyl, anteiso-C15) + fa4coa,Anteiso-C15:0 CoA Anteisopentadecanoyl-CoA -> Coenzyme A + proton + 1,2-dianteisopentadecanoyl-sn-glycerol 3-phosphate (12-methyl-tetradecanoyl, anteiso-C15)  (cytosol)
   Genes: HMPREF1073_RS11055 or QWU49_RS11225
   MetaNetX MNXR28675

95. anteisopentadecanoyl-phosphatidate cytidylyltransferase, EC 2.7.7.41
   CTP + proton + 1,2-dianteisopentadecanoyl-sn-glycerol 3-phosphate (12-methyl-tetradecanoyl, anteiso-C15) -> CDP-1,2-dianteisopentadecanoylglycerol (12-methyl-tetradecanoyl, anteiso-C15) + Diphosphate  (cytosol)
   Genes: WP_005835184.1 or HMPREF1073_RS18895
   MetaNetX MNXR80505

96. anteisopentadecanoyl-CDPdiacylglycerol-serine O-phosphatidyltransferase, EC 2.7.8.8
   CDP-1,2-dianteisopentadecanoylglycerol (12-methyl-tetradecanoyl, anteiso-C15) + L-serine -> CMP + proton + Phosphatidylserine (12-methyl-tetradecanoyl, anteiso-C15)  (cytosol)
   Genes: pssA or HMPREF1073_RS18645
   MetaNetX MNXR28687

97. anteisopentadecanoyl-phosphatidylserine decarboxylase, EC 4.1.1.65
   proton + Phosphatidylserine (12-methyl-tetradecanoyl, anteiso-C15) -> Carbon dioxide + Phosphatidylethanolamine (12-methyl-tetradecanoyl, anteiso-C15)  (cytosol)
   Genes: HMPREF1073_RS18650 or WP_005835112.1
   MetaNetX MNXR28693

98. CDP-diacylglycerol synthetase (n-C12:0), EC 2.7.7.41
   CTP + proton + 1,2-didodecanoyl-sn-glycerol 3-phosphate -> CDP-1,2-didodecanoylglycerol + Diphosphate  (cytosol)
   Genes: WP_005835184.1 or HMPREF1073_RS18895
   MetaNetX MNXR68647

99. Phosphatidylserine syntase (n-C12:0), EC 2.7.8.8
   CDP-1,2-didodecanoylglycerol + L-serine -> CMP + proton + phosphatidylserine (didodecanoyl, n-C12:0)  (cytosol)
   Genes: HMPREF1073_RS18645 or pssA
   MetaNetX MNXR69812

100. Phosphatidylserine decarboxylase (n-C12:0), EC 4.1.1.65
   proton + phosphatidylserine (didodecanoyl, n-C12:0) -> Carbon dioxide + phosphatidylethanolamine (didodecanoyl, n-C12:0)  (cytosol)
   Genes: HMPREF1073_RS18650 or WP_005835112.1
   MetaNetX MNXR84034

101. 1-tetradecanoyl-sn-glycerol 3-phosphate O-acyltransferase (n-C14:0), EC 2.3.1.51
   1-tetradecanoyl-sn-glycerol 3-phosphate + Myristoyl-ACP (n-C14:0ACP) -> acyl carrier protein + 1,2-ditetradecanoyl-sn-glycerol 3-phosphate  (cytosol)
   Genes: HMPREF1073_RS11055 or QWU49_RS11225
   MetaNetX MNXR81582

102. 1-tetradec-7-enoyl-sn-glycerol 3-phosphate O-acyltransferase (n-C14:1), EC 2.3.1.51
   1-tetradec-7-enoyl-sn-glycerol 3-phosphate + cis-tetradec-7-enoyl-[acyl-carrier protein] (n-C14:1) -> acyl carrier protein + 1,2-ditetradec-7-enoyl-sn-glycerol 3-phosphate  (cytosol)
   Genes: HMPREF1073_RS11055 or QWU49_RS11225
   MetaNetX MNXR68313

103. CDP-diacylglycerol synthetase (n-C14:1), EC 2.7.7.41
   CTP + proton + 1,2-ditetradec-7-enoyl-sn-glycerol 3-phosphate -> CDP-1,2-ditetradec-7-enoylglycerol + Diphosphate  (cytosol)
   Genes: HMPREF1073_RS18895 or WP_005835184.1
   MetaNetX MNXR68649

104. Phosphatidylserine syntase (n-C14:1), EC 2.7.8.8
   CDP-1,2-ditetradec-7-enoylglycerol + L-serine -> CMP + proton + phosphatidylserine (ditetradec-7-enoyl, n-C14:1)  (cytosol)
   Genes: HMPREF1073_RS18645 or pssA
   MetaNetX MNXR69814

105. Phosphatidylserine decarboxylase (n-C14:1), EC 4.1.1.65
   proton + phosphatidylserine (ditetradec-7-enoyl, n-C14:1) -> Carbon dioxide + phosphatidylethanolamine (ditetradec-7-enoyl, n-C14:1)  (cytosol)
   Genes: WP_005835112.1 or HMPREF1073_RS18650
   MetaNetX MNXR94266

106. 1-hexadecanoyl-sn-glycerol 3-phosphate O-acyltransferase (n-C16:0), EC 2.3.1.51
   1-hexadecanoyl-sn-glycerol 3-phosphate + Palmitoyl-ACP (n-C16:0ACP) -> acyl carrier protein + 1,2-dihexadecanoyl-sn-glycerol 3-phosphate  (cytosol)
   Genes: HMPREF1073_RS11055 or QWU49_RS11225
   MetaNetX MNXR81583

107. 1-hexadec-7-enoyl-sn-glycerol 3-phosphate O-acyltransferase (n-C16:1), EC 2.3.1.51
   1-hexadec-9-enoyl-sn-glycerol 3-phosphate + cis-hexadec-9-enoyl-[acyl-carrier protein] (n-C16:1) -> acyl carrier protein + 1,2-dihexadec-9-enoyl-sn-glycerol 3-phosphate  (cytosol)
   Genes: HMPREF1073_RS11055 or QWU49_RS11225
   MetaNetX MNXR81585

108. CDP-diacylglycerol synthetase (n-C16:1), EC 2.7.7.41
   CTP + proton + 1,2-dihexadec-9-enoyl-sn-glycerol 3-phosphate -> CDP-1,2-dihexadec-9-enoylglycerol + Diphosphate  (cytosol)
   Genes: WP_005835184.1 or HMPREF1073_RS18895
   MetaNetX MNXR68652

109. Phosphatidylserine syntase (n-C16:1), EC 2.7.8.8
   CDP-1,2-dihexadec-9-enoylglycerol + L-serine -> CMP + proton + phosphatidylserine (dihexadec-9-enoyl, n-C16:1)  (cytosol)
   Genes: HMPREF1073_RS18645 or pssA
   MetaNetX MNXR69816

110. Phosphatidylserine decarboxylase (n-C16:1), EC 4.1.1.65
   proton + phosphatidylserine (dihexadec-9-enoyl, n-C16:1) -> Carbon dioxide + phosphatidylethanolamine (dihexadec-9enoyl, n-C16:1)  (cytosol)
   Genes: WP_005835112.1 or HMPREF1073_RS18650
   MetaNetX MNXR84036

111. 1-octadecanoyl-sn-glycerol 3-phosphate O-acyltransferase (n-C18:0), EC 2.3.1.51
   1-octadecanoyl-sn-glycerol 3-phosphate + Octadecanoyl-ACP (n-C18:0ACP) -> acyl carrier protein + 1,2-dioctadecanoyl-sn-glycerol 3-phosphate  (cytosol)
   Genes: HMPREF1073_RS11055 or QWU49_RS11225
   MetaNetX MNXR81586

112. 1-octadec-7-enoyl-sn-glycerol 3-phosphate O-acyltransferase (n-C18:1), EC 2.3.1.51
   1-octadec-11-enoyl-sn-glycerol 3-phosphate + cis-octadec-11-enoyl-[acyl-carrier protein] (n-C18:1) -> acyl carrier protein + 1,2-dioctadec-11-enoyl-sn-glycerol 3-phosphate  (cytosol)
   Genes: QWU49_RS11225 or HMPREF1073_RS11055
   MetaNetX MNXR81588

113. CDP-diacylglycerol synthetase (n-C18:1), EC 2.7.7.41
   CTP + proton + 1,2-dioctadec-11-enoyl-sn-glycerol 3-phosphate -> CDP-1,2-dioctadec-11-enoylglycerol + Diphosphate  (cytosol)
   Genes: HMPREF1073_RS18895 or WP_005835184.1
   MetaNetX MNXR68654

114. Phosphatidylserine syntase (n-C18:1), EC 2.7.8.8
   CDP-1,2-dioctadec-11-enoylglycerol + L-serine -> CMP + proton + phosphatidylserine (dioctadec-11-enoyl, n-C18:1)  (cytosol)
   Genes: pssA or HMPREF1073_RS18645
   MetaNetX MNXR69818

115. Phosphatidylserine decarboxylase (n-C18:1), EC 4.1.1.65
   proton + phosphatidylserine (dioctadec-11-enoyl, n-C18:1) -> Carbon dioxide + phosphatidylethanolamine (dioctadec-11-enoyl, n-C18:1)  (cytosol)
   Genes: WP_005835112.1 or HMPREF1073_RS18650
   MetaNetX MNXR69807

116. 6-carboxyhexanoate-CoA ligase, EC 6.2.1.14
   ATP + Coenzyme A + Pimelate -> AMP + Pimeloyl-CoA + Diphosphate  (cytosol)
   MetaNetX MNXR1141

117. diacylglycerol kinase (n-C12:0), EC 2.7.1.107
   1,2-Diacyl-sn-glycerol (didodecanoyl, n-C12:0) + ATP -> ADP + proton + 1,2-didodecanoyl-sn-glycerol 3-phosphate  (cytosol)
   Genes: WP_005833093.1 or QWU49_RS15520 or HMPREF1073_RS05760
   MetaNetX MNXR94179

118. diacylglycerol kinase (n-C14:0), EC 2.7.1.107
   1,2-Diacyl-sn-glycerol (ditetradecanoyl, n-C14:0) + ATP -> ADP + proton + 1,2-ditetradecanoyl-sn-glycerol 3-phosphate  (cytosol)
   Genes: QWU49_RS15520 or WP_005833093.1 or HMPREF1073_RS05760
   MetaNetX MNXR94180

119. diacylglycerol kinase (n-C14:1), EC 2.7.1.107
   1,2-Diacyl-sn-glycerol (ditetradec-7-enoyl, n-C14:1) + ATP -> ADP + proton + 1,2-ditetradec-7-enoyl-sn-glycerol 3-phosphate  (cytosol)
   Genes: QWU49_RS15520 or WP_005833093.1 or HMPREF1073_RS05760
   MetaNetX MNXR94181

120. diacylglycerol kinase (n-C16:0), EC 2.7.1.107
   1,2-Diacyl-sn-glycerol (dihexadecanoyl, n-C16:0) + ATP -> ADP + proton + 1,2-dihexadecanoyl-sn-glycerol 3-phosphate  (cytosol)
   Genes: HMPREF1073_RS05760 or QWU49_RS15520 or WP_005833093.1
   MetaNetX MNXR82117

121. diacylglycerol kinase (n-C16:1), EC 2.7.1.107
   1,2-Diacyl-sn-glycerol (dihexadec-9-enoyl, n-C16:1) + ATP -> ADP + proton + 1,2-dihexadec-9-enoyl-sn-glycerol 3-phosphate  (cytosol)
   Genes: HMPREF1073_RS05760 or QWU49_RS15520 or WP_005833093.1
   MetaNetX MNXR94182

122. diacylglycerol kinase (n-C18:0), EC 2.7.1.107
   1,2-Diacyl-sn-glycerol (dioctadecanoyl, n-C18:0) + ATP -> ADP + proton + 1,2-dioctadecanoyl-sn-glycerol 3-phosphate  (cytosol)
   Genes: QWU49_RS15520 or WP_005833093.1 or HMPREF1073_RS05760
   MetaNetX MNXR94183

123. diacylglycerol kinase (n-C18:1), EC 2.7.1.107
   1,2-Diacyl-sn-glycerol (dioctadec-11-enoyl, n-C18:1) + ATP -> ADP + proton + 1,2-dioctadec-11-enoyl-sn-glycerol 3-phosphate  (cytosol)
   Genes: WP_005833093.1 or QWU49_RS15520 or HMPREF1073_RS05760
   MetaNetX MNXR94184

124. Ethanolamine-Phosphate Cytidylyltransferase, EC 2.7.7.14
   (2-Aminoethyl)phosphonate + CTP + proton -> CMP-2-aminoethylphosphonate + Diphosphate  (cytosol)
   Genes: HMPREF1073_RS01680

125. Glycerol 1,2-cyclic phosphate 2-glycerophosphohydrolase
   Glycerol 1,2-cyclic phosphate + Water <-> DL-Glyceryl 1-phosphate  (cytosol)
   Genes: WP_034523226.1

126. 2-Acyl-sn-glycero-3-phosphocholine acylhydrolase
   2-Acyl-Sn-Glycero-3-Phosphocholine + Water -> R total + sn-Glycero-3-phosphocholine + proton  (cytosol)
   Genes: WP_005835396.1

127. 2-Lysophosphatidylcholine acylhydrolase
   2 Water + Phosphatidylcholine <-> R total 2 position + R total + sn-Glycero-3-phosphocholine + 2 proton  (cytosol)
   Genes: WP_005835396.1

128. L-2-Lysophosphatidylethanolamine aldehydohydrolase
   2-Acyl-sn-glycero-3-phosphoethanolamine + Water <-> R total + sn-Glycero-3-phosphoethanolamine  (cytosol)
   Genes: WP_005835396.1

129. Glycerophosphodiester phosphodiesterase (Glycerophosphoethanolamine), EC 3.1.4.46
   sn-Glycero-3-phosphoethanolamine + Water -> Ethanolamine + Glycerol 3-phosphate + proton  (cytosol)
   Genes: (HMPREF1073_RS05410 or WP_005837303.1 or HMPREF1073_RS02440 or WP_005834289.1 or HMPREF1073_RS14935) or WP_034523226.1
   MetaNetX MNXR2803

130. Glycerophosphodiester Phosphodiesterase (Glycerophosphocholine), EC 3.1.4.2, 3.1.4.46
   sn-Glycero-3-phosphocholine + Water -> Choline + Glycerol 3-phosphate + proton  (cytosol)
   Genes: (HMPREF1073_RS02440 or HMPREF1073_RS14935 or WP_005834289.1 or HMPREF1073_RS05410 or WP_005837303.1) or WP_034523226.1
   Rhea 16064; KEGG R01030; MetaNetX MNXR100410

131. Glycerophosphodiester phosphodiesterase (Glycerophosphoglycerol), EC 3.1.4.46
   Glycerophosphoglycerol + Water -> Glycerol 3-phosphate + Glycerol + proton  (cytosol)
   Genes: HMPREF1073_RS02440 or HMPREF1073_RS14935 or WP_005834289.1 or HMPREF1073_RS05410 or WP_005837303.1
   MetaNetX MNXR69183

132. Phosphatidylcholine:Sterol O-Acyltransferase, EC 2.3.1.43
   cholesterol + Phosphatidylcholine -> lysophosphatidylcholine + cholesterol ester  (cytosol)
   Genes: WP_005837405.1 or HMPREF1073_RS06080 or HMPREF1073_RS04905 or WP_005647364.1
   Rhea 21207; KEGG R02114

133. Lysophospholipase
   Water + lysophosphatidylcholine -> R total + sn-Glycero-3-phosphocholine + proton  (cytosol)
   Genes: WP_005835396.1
   MetaNetX MNXR101122

134. Lysolecithin 2,3-acylmutase
   2-Acyl-Sn-Glycero-3-Phosphocholine <-> lysophosphatidylcholine  (cytosol)
   Genes: WP_005833310.1 or HMPREF1073_RS00700

135. anteisoheptadecanoyl-Diacylglycerol kinase, EC 2.7.1.107
   1,2-Dianteisoheptadecanoyl-sn-glycerol + ATP -> ADP + proton + 1,2-dianteisoheptadecanoyl-sn-glycerol 3-phosphate (14-methyl-hexadecanoyl, anteiso-C17)  (cytosol)
   Genes: HMPREF1073_RS05760 or WP_005833093.1 or QWU49_RS15520
   MetaNetX MNXR28711

136. anteisopentadecanoyl-Diacylglycerol kinase, EC 2.7.1.107
   1,2-Dianteisopentadecanoyl-sn-glycerol + ATP -> ADP + proton + 1,2-dianteisopentadecanoyl-sn-glycerol 3-phosphate (12-methyl-tetradecanoyl, anteiso-C15)  (cytosol)
   Genes: HMPREF1073_RS05760 or WP_005833093.1 or QWU49_RS15520
   MetaNetX MNXR28714

137. isoheptadecanoyl-Diacylglycerol kinase, EC 2.7.1.107
   1,2-Diisoheptadecanoyl-sn-glycerol + ATP -> ADP + proton + 1,2-diisoheptadecanoyl-sn-glycerol 3-phosphate (15-methyl-hexadecanoyl, iso-C17)  (cytosol)
   Genes: WP_005833093.1 or QWU49_RS15520 or HMPREF1073_RS05760
   MetaNetX MNXR28710

138. isohexadecanoyl-Diacylglycerol kinase, EC 2.7.1.107
   1,2-Diisohexadecanoyl-sn-glycerol + ATP -> ADP + proton + 1,2-diisohexadecanoyl-sn-glycerol 3-phosphate (14-methyl-pentadecanoyl, iso-C16)  (cytosol)
   Genes: WP_005833093.1 or QWU49_RS15520 or HMPREF1073_RS05760
   MetaNetX MNXR28715

139. isopentadecanoyl-Diacylglycerol kinase, EC 2.7.1.107
   1,2-Diisopentadecanoyl-sn-glycerol + ATP -> ADP + proton + 1,2-diisopentadecanoyl-sn-glycerol 3-phosphate (13-methyl-tetradecanoyl, iso-C15)  (cytosol)
   Genes: HMPREF1073_RS05760 or QWU49_RS15520 or WP_005833093.1
   MetaNetX MNXR28713

140. isotetradecanoyl-Diacylglycerol kinase, EC 2.7.1.107
   1,2-Diisotetradecanoyl-sn-glycerol + ATP -> ADP + proton + 1,2-diisotetradecanoyl-sn-glycerol 3-phosphate (12-methyl-tridecanoyl, iso-C14)  (cytosol)
   Genes: WP_005833093.1 or QWU49_RS15520 or HMPREF1073_RS05760
   MetaNetX MNXR28712

141. CTP:N-methylethanolamine-phosphate cytidylyltransferase
   N-methylethanolaminium phosphate(1-) + CTP + proton <-> CDP-N-methylethanolamine + Diphosphate  (cytosol)
   Genes: HMPREF1073_RS00505 or WP_005833354.1

142. Phosphoethanolamine Cytidyltransferase, EC 2.7.7.14
   CTP + O-phosphonatoethanaminium(1-) + proton -> CDP-ethanolamine(1-) + Diphosphate  (cytosol)
   Genes: HMPREF1073_RS01680
   Rhea 24595; KEGG R02038; MetaNetX MNXR102498

143. Alkyl Acylglycerol Phosphoethanolamine Transferase
   1-alkyl 2-acylglycerol + CDP-ethanolamine(1-) + proton -> 1-alkyl 2-acylglycerol 3-phosphoethanolamine + CMP + Water  (cytosol)
   Genes: WP_005834557.1 or HMPREF1073_RS13985

144. CDP-ethanolamine:N-acylsphingosine ethanolaminephosphotransferase
   CDP-ethanolamine(1-) + N-acylsphingosine -> CMP + proton + Ceramide phosphoethanolamine  (cytosol)
   Genes: WP_005833782.1